One subsystem of C_beijerinckii_791 (DriesClose/Validation-PaRMMoSaHN), a genome-scale metabolic model of an organism or community that the file does not name: 4 reactions and 3 genes.

reaction | equation | compartment | EC | gene rule | PMID
D-fructose-1,6-bisphosphate D-glyceraldehyde-3-phosphate-lyase (glycerone-phosphate-forming) | D-fructose-1,6-bisphosphate <-> Glycerone-phosphate + Glyceraldehyde3-phosphate | cytosol | 4.1.2.13, 4.1.2.7 | HFBJIN_09820 or HFBJIN_15810 or HFBJIN_23135 | -
Sedoheptulose 1,7-bisphosphate D-glyceraldehyde-3-phosphate-lyase | Sedoheptulose 1,7-bisphosphate <-> Glycerone-phosphate + D-Erythrose4-phosphate | cytosol | 4.1.2.13, 4.1.2.7 | HFBJIN_09820 or HFBJIN_15810 or HFBJIN_23135 | -
D-Fructose 1-phosphate D-glyceraldehyde-3-phosphate-lyase | D-fructose-1-phosphate <-> Glycerone-phosphate + D-Glyceraldehyde | cytosol | 4.1.2.13, 4.1.2.7 | HFBJIN_09820 or HFBJIN_15810 or HFBJIN_23135 | -
beta-D-fructose-1,6-bisphosphate D-glyceraldehyde-3-phosphate-lyase (glycerone-phosphate-forming) | 1,6-di-O-phosphonato-beta-D-fructofuranose <-> Glycerone-phosphate + Glyceraldehyde3-phosphate | cytosol | 4.1.2.13, 4.1.2.7 | HFBJIN_09820 or HFBJIN_15810 or HFBJIN_23135 | -

Subsystem: sedoheptulose bisphosphate bypass